A KEGG organism pathway
Organism: Leisingera sp. M523 (Prokaryotes > Bacteria > Alphaproteobacteria > Leisingera)
Projected from a reference pathway through KEGG orthologs, so not all of it need apply to this organism.

## Reactions
* D-Glucose 1-phosphate => UDP-glucose. UTP + D-Glucose 1-phosphate <=> Diphosphate + UDP-glucose (R00289, EC 2.7.7.9). Catalysed by UTP--glucose-1-phosphate uridylyltransferase: galU (K3557_19115).
* D-Glucose 1-phosphate <=> D-Glucose 6-phosphate (R08639, EC 5.4.2.2). Catalysed by phosphomannomutase / phosphoglucomutase: K3557_04440.
* D-Glucose => D-Glucose 6-phosphate. ATP + D-Glucose <=> ADP + D-Glucose 6-phosphate (R00299, EC 2.7.1.2). Catalysed by glucokinase: K3557_02945.
* D-Glucose 6-phosphate <=> D-Fructose 6-phosphate (R00771, EC 5.3.1.9). Catalysed by glucose-6-phosphate isomerase: pgi (K3557_08895).

The pathway described above: Starch and sucrose metabolism - Leisingera sp. M523
KEGG pathway leim00500
Class: Metabolism > Carbohydrate metabolism
